One subsystem of Path2Models BMID000000141251, a genome-scale metabolic model of Acetobacter pasteurianus IFO 3283-03: 3 reactions and 4 genes.
The model assigns no subsystems; reactions are grouped by the KEGG pathway of their KEGG reaction, so a group may be only a fragment of its pathway. Arrows are two-way because the pipeline did not curate directions.

- 15(S)-HPETE(1-) + 2 glutathione ⇌ glutathione disulfide(2-) + H2O + 15(S)-HETE(1-) in the intracellular. Glutathione: 15-HPETE oxidoreductase (EC 1.11.1.9), encoded by APA03_16240.
- 2 glutathione + 5(S)-HPTE ⇌ glutathione disulfide(2-) + H2O + 5-hydroxy-6E,8Z,11Z,14Z-icosatetraenoate in the intracellular. Glutathione: 5-HPETE oxidoreductase (EC 1.11.1.9), encoded by APA03_16240.
- H(+) + an L-amino acid + leukotriene C4 ⇌ 5-L-glutamyl amino acid + leukotriene D4 in the intracellular. (5-Glutamyl)-peptide:amino-acid 5-glutamyltransferase (EC 2.3.2.2), encoded by APA03_00430 or APA03_02770 or APA03_12980.

Subsystem: Arachidonic acid metabolism